CH (cumbof/muODE): L-valine degradation II
Organism: an organism or community that the file does not name
24 reactions and 2 genes.

1. Ethanol:NAD+ oxidoreductase, EC 1.1.1.1
   NAD + Ethanol <=> H+ + NADH + Acetaldehyde  (cytosol)
   Genes: CP036523_1_2134 or CP036523_1_370

2. Glycerol:NAD+ oxidoreductase, EC 1.1.1.1
   NAD + Glycerol <=> H+ + NADH + D-Glyceraldehyde  (cytosol)
   Genes: CP036523_1_2134 or CP036523_1_370

3. L-Leucine:2-oxoglutarate aminotransferase, EC 2.6.1.42
   2-Oxoglutarate + L-Leucine <=> L-Glutamate + 4MOP  (cytosol)

4. L-Valine:2-oxoglutarate aminotransferase, EC 2.6.1.42
   2-Oxoglutarate + L-Valine <=> L-Glutamate + 3-Methyl-2-oxobutanoate  (cytosol)

5. L-Isoleucine:2-oxoglutarate aminotransferase, EC 2.6.1.42
   2-Oxoglutarate + L-Isoleucine <=> L-Glutamate + 3MOP  (cytosol)

6. (3S)-3-Methyl-2-oxopentanoate carboxy-lyase, EC 4.1.1.72
   H+ + 3MOP => CO2 + 2-Methylbutanal  (cytosol)

7. Retinol:NAD+ oxidoreductase, EC 1.1.1.1
   NAD + Retinol <=> H+ + NADH + Retinal  (cytosol)
   Genes: CP036523_1_2134 or CP036523_1_370

8. (R)-Mevalonate:NAD+ oxidoreductase, EC 1.1.1.1
   NADH + Mevaldate => NAD + Mevalonic acid  (cytosol)
   Genes: CP036523_1_2134 or CP036523_1_370

9. Propane-1,3-diol:NAD+ 1-oxidoreductase, EC 1.1.1.1
   H+ + NADH + Propanal <=> NAD + Optal  (cytosol)
   Genes: CP036523_1_2134 or CP036523_1_370

10. Phenylethylalcohol:NAD+ oxidoreductase, EC 1.1.1.1
   NAD + 2-phenylethanol <=> H+ + NADH + alpha-Tolualdehyde  (cytosol)
   Genes: CP036523_1_2134 or CP036523_1_370

11. 4-Hydroxyphenylethanol:NAD+ oxidoreductase, EC 1.1.1.1
   NAD + Tyrosol <=> H+ + NADH + 4-Hydroxyphenylacetaldehyde  (cytosol)
   Genes: CP036523_1_2134 or CP036523_1_370

12. rxn03282, EC 1.1.1.1
   NAD + 5beta-Cholestane-3alpha,7alpha,26-triol <=> H+ + NADH + 3alpha,7alpha-Dihydroxy-5beta-cholestan-26-al  (cytosol)
   Genes: CP036523_1_2134 or CP036523_1_370

13. 3,4-Dihydroxyphenylethyleneglycol:NAD+ oxidoreductase, EC 1.1.1.1
   NAD + 3,4-Dihydroxyphenylethyleneglycol <=> H+ + NADH + 3,4-Dihydroxymandelaldehyde  (cytosol)
   Genes: CP036523_1_2134 or CP036523_1_370

14. 3-Methylbutanol:NAD(P) oxidoreductase, EC 1.1.1.1
   NAD + Isoamyl alcohol <=> H+ + NADH + 3-Methylbutanal  (cytosol)
   Genes: CP036523_1_2134 or CP036523_1_370

15. 1-hydroxymethylnaphthalene:NAD+ oxidoreductase, EC 1.1.1.1
   NAD + 1-Naphthalenemethanol <=> H+ + NADH + 1-Naphthaldehyde  (cytosol)
   Genes: CP036523_1_2134 or CP036523_1_370

16. (2-naphthyl)methanol:NAD+ oxidoreductase, EC 1.1.1.1
   NAD + (2-Naphthyl)methanol <=> H+ + NADH + 2-Naphthaldehyde  (cytosol)
   Genes: CP036523_1_2134 or CP036523_1_370

17. Trichloroethanol:NAD+ oxidoreductase, EC 1.1.1.1
   H+ + NADH + Chloral hydrate => H2O + NAD + Trichloroethanol  (cytosol)
   Genes: CP036523_1_2134 or CP036523_1_370

18. alcophosphamide:NAD+ oxidoreductase, EC 1.1.1.1
   H+ + NADH + Aldophosphamide <=> NAD + Alcophosphamide  (cytosol)
   Genes: CP036523_1_2134 or CP036523_1_370

19. 2-phenyl-1,3-propanediol monocarbamate:NAD+ oxidoreductase, EC 1.1.1.1
   NAD + 2-Phenyl-1,3-propanediol monocarbamate <=> H+ + NADH + 3-Carbamoyl-2-phenylpropionaldehyde  (cytosol)
   Genes: CP036523_1_2134 or CP036523_1_370

20. 4-hydroxy-5-phenyltetrahydro-1,3-oxazin-2-one:NAD+ oxidoreductase, EC 1.1.1.1
   NAD + 4-Hydroxy-5-phenyltetrahydro-1,3-oxazin-2-one <=> H+ + NADH + 5-Phenyl-1,3-oxazinane-2,4-dione  (cytosol)
   Genes: CP036523_1_2134 or CP036523_1_370

21. 3-Methyl-2-oxobutanoate decarboxylase, EC 4.1.1.72
   CO2 + 2-methylpropanal => H+ + 3-Methyl-2-oxobutanoate  (cytosol)

22. aldehyde dehydrogenase (isobutyl alcohol, NAD), EC 1.1.1.1
   H+ + NADH + 2-methylpropanal => NAD + Isobutyl alcohol  (cytosol)
   Genes: CP036523_1_2134 or CP036523_1_370

23. trans-3-Chloro-2-propene-1-ol:NAD+ oxidoreductase, EC 1.1.1.1
   NAD + trans-3-Chloro-2-propene-1-ol <=> H+ + NADH + 3-Chloroallyl aldehyde  (cytosol)
   Genes: CP036523_1_2134 or CP036523_1_370

24. cis-3-Chloro-2-propene-1-ol:NAD+ oxidoreductase, EC 1.1.1.1
   NAD + cis-3-Chloro-2-propene-1-ol <=> H+ + NADH + cis-3-Chloroallyl aldehyde  (cytosol)
   Genes: CP036523_1_2134 or CP036523_1_370

Genes: CP036523_1_2134, CP036523_1_370